Folate Metabolism in an organism or community that the file does not name
Subsystem of MicrobacteriumCGR1_model (morganerobert/MEMOTE-scores-Microbacterium-sp.CGR1-Acidithiobacillus-ferroxidans), a genome-scale metabolic model of an organism or community that the file does not name. It holds 13 reactions and 14 genes.
The model file names no subsystems; reactions are grouped by the subsystem or pathway that their identifiers have in BiGG, VMH, KEGG or MetaCyc, so a group may be only a fragment of its pathway.

1. Alkaline phosphatase  Dihydroneopterin (AKP1), EC 3.1.3.1
   2-Amino-4-hydroxy-6-(erythro-1,2,3-trihydroxypropyl)dihydropteridine triphosphate + 3 H2O → Dihydroneopterin + 2 H+ + 3 Phosphate  (cytosol)

2. Glycolaldehyde dehydrogenase (GCALDD), EC 1.2.1.21
   Glycolaldehyde + H2O + NAD+ → Glycolate + 2 H+ + NADH  (cytosol)
   Genes: AKG07_15410

3. 2-amino-4-hydroxy-6-hydroxymethyldihydropteridine diphosphokinase (HPPK)
   2 Amino 4 hydroxy 6 hydroxymethyl 7 8 dihydropteridine + ATP → 2 Amino 4 hydroxy 6 hydroxymethyl 7 8 dihydropteridine diphosphate + AMP + H+  (cytosol)
   Genes: AKG07_15660

4. Dihydropteroate synthase (FOLD3), EC 2.5.1.15
   2 Amino 4 hydroxy 6 hydroxymethyl 7 8 dihydropteridine diphosphate + 4-Aminobenzoate → Dihydropteroate + Diphosphate  (cytosol)
   Genes: AKG07_15650

5. Aminomethyltransferase (FOMETRi), EC 2.1.2.10
   5-Formyltetrahydrofolate + H+ ⇌ H2O + 5,10-Methenyltetrahydrofolate  (cytosol)
   Genes: AKG07_07530 or AKG07_01010

6. Methenyltetrahydrofolate cyclohydrolase (MTHFC), EC 1.5.1.15, 3.5.4.9
   H2O + 5,10-Methenyltetrahydrofolate ⇌ 10-Formyltetrahydrofolate + H+  (cytosol)
   Genes: AKG07_00075 or AKG07_00075

7. Formyltetrahydrofolate deformylase (FTHFD), EC 3.5.1.10
   10-Formyltetrahydrofolate + H2O → Formate + H+ + 5,6,7,8-Tetrahydrofolate  (cytosol)
   Genes: AKG07_09130 or AKG07_09130

8. Glycine Cleavage System (GLYCL), EC 1.4.4.2, 1.8.1.4, 2.1.2.10
   Glycine + NAD+ + 5,6,7,8-Tetrahydrofolate → CO2 + 5,10-Methylenetetrahydrofolate + NADH + Ammonium  (cytosol)
   Genes: AKG07_01015 or (AKG07_01015 and AKG07_01020 and AKG07_01010 and (AKG07_13210 or AKG07_04475 or AKG07_06875))

9. Methylenetetrahydrofolate dehydrogenase (NADP) (MTHFD), EC 1.5.1.5
   5,10-Methylenetetrahydrofolate + NADP+ ⇌ 5,10-Methenyltetrahydrofolate + NADPH  (cytosol)
   Genes: AKG07_00075 or AKG07_00075

10. Methylenetetrahydrofolate dehydrogenase  NAD (MTHFD2i), EC 1.5.1.15
   5,10-Methylenetetrahydrofolate + NAD+ ⇌ 5,10-Methenyltetrahydrofolate + NADH  (cytosol)
   Genes: AKG07_00075

11. Tetrahydrofolate aminomethyltransferase (THFAT), EC 2.1.2.10
   H2O + 5,10-Methenyltetrahydrofolate → 5-Formyltetrahydrofolate + H+  (cytosol)
   Genes: AKG07_00070

12. 5,10-methylenetetrahydrofolate reductase (NADH) (MTHFR2), EC 1.5.1.20
   2 H+ + 5,10-Methylenetetrahydrofolate + NADH → 5-Methyltetrahydrofolate + NAD+  (cytosol)
   Genes: AKG07_00075

13. TetrahydrofolateL glutamate gamma ligase  ADP forming (THFGLUS), EC 6.3.2.17
   ATP + L-Glutamate + 5,6,7,8-Tetrahydrofolate ⇌ ADP + H+ + Phosphate + Tetrahydrofolyl Glu 2  (cytosol)
   Genes: AKG07_05660

Genes: AKG07_15650, AKG07_07530, AKG07_01010, AKG07_09130, AKG07_15410, AKG07_01015, AKG07_01020, AKG07_13210, AKG07_04475, AKG07_06875, AKG07_15660, AKG07_00075, AKG07_00070, AKG07_05660